Nucleotide metabolism in Homo sapiens
Subsystem of blankName (saracardoso/Metabolic_Models), a genome-scale metabolic model of Homo sapiens. It holds 118 reactions and 159 genes.

1. MAR03965, EC 3.6.1.23
   dUDP + H2O => dUMP + H+ + Pi  (cytosol)
   Genes: DUT
   Rhea 64973, 64972; MetaNetX MNXR101932

2. MAR03966, EC 3.6.1.19
   ATP + H2O => AMP + H+ + PPi  (mitochondria)
   Genes: ITPA
   Rhea 14246, 14245; KEGG R00087

3. MAR03967, EC 2.7.4.14
   CDP + GDP <=> CMP + GTP  (cytosol)
   Genes: CMPK1
   MetaNetX MNXR97056

4. MAR03968, EC 2.7.4.9
   ADP + dUDP => ATP + dUMP  (cytosol)
   Genes: DTYMK
   Rhea 30658, 30655; KEGG R02098; MetaNetX MNXR105160 Closed in the default model.

5. MAR03999, EC 3.6.1.5
   ADP + H2O => AMP + H+ + Pi  (extracellular)
   Genes: ENTPD1 or ENTPD3 or ENTPD8
   Evidence: PMID 11278936
   Rhea 61437, 61436; KEGG R00122; MetaNetX MNXR96129 Closed in the default model.

6. MAR04024, EC 2.7.4.14, 2.7.4.25
   ADP + CDP <=> ATP + CMP  (cytosol)
   Genes: CMPK1
   Evidence: PMID 10462544, 11912132, 132087, 7581800, 8867780
   Rhea 11603, 11600; KEGG R00512; MetaNetX MNXR97047

7. MAR04026, EC 2.7.4.14
   ADP + CDP <=> ATP + CMP  (mitochondria)
   Genes: CMPK2
   Evidence: PMID 10462544, 11912132, 132087, 7581800, 8867780
   Rhea 11603, 11600; KEGG R00512; MetaNetX MNXR97047

8. MAR04054, EC 2.7.1.21
   ATP + thymidine => ADP + dTMP + H+  (cytosol)
   Genes: TK1
   Evidence: PMID 1063125, 14519855, 3457791
   Rhea 19130, 19129; KEGG R01567; MetaNetX MNXR104885 Closed in the default model.

9. MAR04061, EC 3.6.1.39, 3.6.1.5
   H2O + UTP => H+ + Pi + UDP  (extracellular)
   Genes: ENTPD1 or ENTPD3 or ENTPD8
   Evidence: PMID 15652174, 16752921, 17095758
   Rhea 64901, 64900; KEGG R00159; MetaNetX MNXR101933

10. MAR04083
   adenosine + ATP => ADP + AMP + H+  (mitochondria)
   Genes: ADK or DCK
   Rhea 20825, 20824; KEGG R00185; MetaNetX MNXR95456

11. MAR04136, EC 3.6.5.1, 3.6.5.2, 3.6.5.3, 3.6.5.4, 3.6.5.5, 3.6.5.6
   GTP + H2O => GDP + H+ + Pi  (extracellular)
   Genes: ENTPD2 or DNM2 or DNM1L or EEF1A2 or DNM1 or ENTPD1 or EFL1 or EEF1A1 or GFM2 or EEF2 or ENTPD3 or GFM1 or CANT1 or TUFM or ENTPD5 or ENTPD8 or ENTPD4 or ENTPD6 or DNM3
   Evidence: PMID 15652174, 16752921, 17095758
   Rhea 19670, 19669; KEGG R00335; MetaNetX MNXR102043

12. MAR04180, EC 2.7.1.48
   ATP + cytidine => ADP + CMP + H+  (cytosol)
   Genes: UCK1 or UCK2 or UCKL1
   Evidence: PMID 132087, 64250
   Rhea 24675, 24674; KEGG R00513; MetaNetX MNXR97041

13. MAR04185, EC 2.7.7.4
   ATP + H+ + sulfate => adenylyl sulfate + PPi  (cytosol)
   Genes: PAPSS1 or PAPSS2
   Evidence: PMID 10679223
   KEGG R00529; MetaNetX MNXR104240 Closed in the default model.

14. MAR04186, EC 2.7.1.25
   adenylyl sulfate + ATP => ADP + H+ + PAPS  (cytosol)
   Genes: PAPSS1 or PAPSS2
   Evidence: PMID 10679223, 11931637
   KEGG R00509; MetaNetX MNXR95159 Closed in the default model.

15. MAR04342, EC 3.6.1.5, 3.6.1.6
   H2O + IDP => H+ + IMP + Pi  (extracellular)
   Genes: ENTPD2 or ENTPD1 or ENTPD3 or CANT1 or ENTPD5 or ENTPD8 or ENTPD4 or ENTPD6
   Evidence: PMID 15652174, 16752921, 17095758
   Rhea 35208, 35207; KEGG R00961; MetaNetX MNXR100807 Closed in the default model.

16. MAR04344, EC 1.3.1.1
   5,6-Dihydrouracil + NAD+ <=> H+ + NADH + uracil  (cytosol)
   Evidence: PMID 1260500
   Rhea 20192, 20189; KEGG R00977; MetaNetX MNXR97816

17. MAR04680, EC 2.4.2.3
   2-deoxy-D-ribose-1-phosphate + uracil <=> deoxyuridine + Pi  (cytosol)
   Genes: UPP2 or UPP1
   Evidence: PMID 14038100, 14156740, 6198074, 7838140
   KEGG R02484; MetaNetX MNXR97818

18. MAR04641, EC 2.7.1.21
   ATP + deoxyuridine => ADP + dUMP + H+  (cytosol)
   Genes: TK1
   Evidence: PMID 1063125, 16630572, 3457791
   KEGG R02099; MetaNetX MNXR97817 Closed in the default model.

19. MAR04483, EC 2.7.1.21
   ATP + thymidine => ADP + dTMP + H+  (mitochondria)
   Genes: TK2
   Evidence: PMID 1063125, 14519855, 3457791
   Rhea 19130, 19129; KEGG R01567; MetaNetX MNXR104885

20. MAR04516, EC 3.6.1.12
   dCDP + H2O => dCMP + H+ + Pi  (cytosol)
   Genes: DCTPP1
   Evidence: PMID 6121703
   Rhea 64953, 64952; KEGG R01667; MetaNetX MNXR101930

21. MAR04507, EC 3.5.4.12
   dCMP + H2O => dUMP + NH3  (cytosol)
   Genes: DCTD
   Evidence: PMID 8448179
   Rhea 22925, 22924; KEGG R01663; MetaNetX MNXR97185 Closed in the default model.

22. MAR08450, EC 2.7.4.14
   dCDP + dGDP <=> dCMP + dGTP  (cytosol)
   Genes: CMPK1
   MetaNetX MNXR97049

23. MAR08452, EC 2.7.4.14
   2 dCDP <=> dCMP + dCTP  (cytosol)
   Genes: CMPK1
   MetaNetX MNXR97050

24. MAR08454, EC 2.7.4.14
   dADP + dCDP <=> dATP + dCMP  (cytosol)
   Genes: CMPK1
   MetaNetX MNXR97051

25. MAR07160, EC 2.7.7.7
   0.3 dATP + 0.2 dCTP + 0.2 dGTP + 0.3 dTTP => DNA + PPi  (cytosol)
   Genes: (POLE4 and POLE3) or (POLD1 and POLD3 and POLD2 and POLD4) or (POLA2 and POLA1) or (POLA2 and POLD1 and POLD3 and POLE2 and POLA1 and POLD2 and POLE4 and POLE3 and POLD4 and POLE) or REV3L or POLQ or POLB or POLI or RFC5 or TENT4A or POLK or POLM or POLN or MYBBP1A or POLG or POLL or POLH or POLG2
   KEGG R00379

26. MAR07163, EC 3.1.11.2
   DNA + H2O => 0.3 dAMP + 0.2 dCMP + 0.2 dGMP + 0.3 dTMP + H+  (cytosol)
   Genes: (RAD1 and RAD9A) or ATRIP or TREX2 or TREX1

27. MAR08456, EC 2.7.4.14
   dCDP + UDP <=> dCMP + UTP  (cytosol)
   Genes: CMPK1
   MetaNetX MNXR97052

28. MAR08463, EC 2.7.4.14
   CDP + dCDP <=> CTP + dCMP  (cytosol)
   Genes: CMPK1
   MetaNetX MNXR97056

29. MAR07161, EC 2.7.7.6, 2.7.7.19, 2.7.7.52
   0.18 ATP + 0.3 CTP + 0.34 GTP + 0.18 UTP => PPi + RNA  (cytosol)
   Genes: (POLR3G or POLR3GL) and (PAPOLA or PAPOLG or TENT2 or PAPOLB) and (TUT7 or TUT4 or TUT1) and POLR2J and POLR3B and POLR2B and POLR3E and POLR1H and POLR1A and POLR2E and POLRMT and POLR2F and POLR3H and POLR2C and POLR2I and MTPAP and POLR1B and POLR3F and POLR1E and POLR2D and POLR2K and POLR3A and POLR3K and POLR2H and POLR2G and POLR3D and POLR1C and POLR2L and POLR2A and POLR3C and POLR1D
   KEGG R00444 Closed in the default model.

30. MAR07164, EC 3.1.11.2
   H2O + RNA => 0.18 AMP + 0.3 CMP + 0.34 GMP + H+ + 0.18 UMP  (cytosol)
   Genes: (RAD1 and RAD9A) or ATRIP or TREX2 or TREX1

31. MAR07863, EC 2.7.4.14
   CDP + UDP <=> CTP + UMP  (cytosol)
   Genes: CMPK1
   MetaNetX MNXR105119

32. MAR08465, EC 2.7.4.14
   2 CDP <=> CMP + CTP  (cytosol)
   Genes: CMPK1
   MetaNetX MNXR96876

33. MAR07865, EC 2.7.4.14
   2 UDP <=> UMP + UTP  (cytosol)
   Genes: CMPK1
   MetaNetX MNXR105120

34. MAR07867, EC 2.7.4.14
   GDP + UDP <=> GTP + UMP  (cytosol)
   Genes: CMPK1
   MetaNetX MNXR105121

35. MAR07869, EC 2.7.4.14
   dADP + UDP <=> dATP + UMP  (cytosol)
   Genes: CMPK1
   MetaNetX MNXR105122

36. MAR08469, EC 2.7.4.14
   CDP + dADP <=> CMP + dATP  (cytosol)
   Genes: CMPK1
   MetaNetX MNXR97059

37. MAR07871, EC 2.7.4.14
   dCDP + UDP <=> dCTP + UMP  (cytosol)
   Genes: CMPK1
   MetaNetX MNXR105123

38. MAR08471, EC 2.7.4.14
   CDP + dCDP <=> CMP + dCTP  (cytosol)
   Genes: CMPK1
   MetaNetX MNXR97060

39. MAR07873, EC 2.7.4.14
   dGDP + UDP <=> dGTP + UMP  (cytosol)
   Genes: CMPK1
   MetaNetX MNXR105124

40. MAR08448, EC 2.7.4.14
   CDP + dGDP <=> CMP + dGTP  (cytosol)
   Genes: CMPK1
   MetaNetX MNXR97048

41. MAR08467, EC 2.7.4.14
   CDP + UDP <=> CMP + UTP  (cytosol)
   Genes: CMPK1
   MetaNetX MNXR97058

42. MAR04601, EC 2.7.1.113
   ATP + deoxyguanosine => ADP + dGMP + H+  (mitochondria)
   Genes: DGUOK
   Evidence: PMID 15748706
   KEGG R01967; MetaNetX MNXR97323

43. MAR04633, EC 2.7.1.76
   ATP + deoxyadenosine => ADP + dAMP + H+  (cytosol)
   Genes: ADA
   Evidence: PMID 11812127, 202960
   KEGG R02089; MetaNetX MNXR97079

44. MAR04806, EC 2.1.2.2
   10-formyl-THF + GAR => H+ + N-formyl-GAR + THF  (cytosol)
   Genes: GART
   Evidence: PMID 11381136, 4084560, 9265631
   KEGG R04325; MetaNetX MNXR99623

45. MAR05394, EC 3.5.4.15
   guanosine + H2O => NH3 + xanthosine  (cytosol)
   Evidence: PMID 10348987, 14725335
   KEGG R02145; MetaNetX MNXR105466 Closed in the default model.

46. MAR07162, EC 2.7.7.8
   0.18 ADP + 0.3 CDP + 0.34 GDP + 0.18 UDP => Pi + RNA  (cytosol)
   Genes: (POLR3G or POLR3GL) and (PAPOLA or PAPOLG or TENT2 or PAPOLB) and (TUT7 or TUT4 or TUT1) and POLR2J and POLR3B and POLR2B and POLR3E and POLR1H and POLR1A and POLR2E and POLRMT and POLR2F and POLR3H and POLR2C and POLR2I and MTPAP and POLR1B and POLR3F and POLR1E and POLR2D and POLR2K and POLR3A and POLR3K and POLR2H and POLR2G and POLR3D and POLR1C and POLR2L and POLR2A and POLR3C and POLR1D

47. MAR07713, EC 3.1.3.5
   AMP + H2O => adenosine + Pi  (lysosome)
   Genes: NT5C2 or NT5C1A or NT5C3A or NT5C or NT5E or NT5C3B or NT5C1B or NT5M or NT5C1B-RDH14
   Rhea 29376, 29375; KEGG R00183; MetaNetX MNXR102037 Closed in the default model.

48. MAR07716, EC 3.1.3.5
   H2O + UMP => Pi + uridine  (lysosome)
   Genes: NT5C2 or NT5C1A or NT5C3A or NT5C or NT5E or NT5C3B or NT5C1B or NT5M or NT5C1B-RDH14
   Rhea 29360, 29359; KEGG R00963; MetaNetX MNXR102032 Closed in the default model.

49. MAR07721, EC 3.1.3.5
   CMP + H2O => cytidine + Pi  (lysosome)
   Genes: NT5C2 or NT5C1A or NT5C3A or NT5C or NT5E or NT5C3B or NT5C1B or NT5M or NT5C1B-RDH14
   Rhea 29368, 29367; KEGG R00511; MetaNetX MNXR102034 Closed in the default model.

50. MAR07725, EC 3.1.3.-
   dTMP + H2O => Pi + thymidine  (lysosome)
   Genes: NT5C2 or NT5C1A or NT5C3A or NT5C or NT5E or NT5C3B or NT5C1B or NT5M or NT5C1B-RDH14
   Rhea 11081, 11080; KEGG R01569; MetaNetX MNXR102035 Closed in the default model.

51. MAR07728, EC 3.1.3.5
   GMP + H2O => guanosine + Pi  (lysosome)
   Genes: NT5C2 or NT5C1A or NT5C3A or NT5C or NT5E or NT5C3B or NT5C1B or NT5M or NT5C1B-RDH14
   Rhea 27715, 27714; KEGG R01227; MetaNetX MNXR100381 Closed in the default model.

52. MAR07800, EC 2.7.4.3
   ADP + GDP => AMP + GTP  (cytosol)
   Genes: AK5
   Rhea 29866, 29863; MetaNetX MNXR95452 Closed in the default model.

53. MAR07801, EC 2.7.4.10
   ADP + GDP <=> AMP + GTP  (mitochondria)
   Genes: AK3
   Rhea 29866, 29863; MetaNetX MNXR95452

54. MAR07802, EC 2.7.4.3
   2 dADP => dAMP + dATP  (cytosol)
   Genes: AK5
   MetaNetX MNXR95454 Closed in the default model.

55. MAR07866, EC 2.7.4.14
   2 UDP <=> UMP + UTP  (nucleus)
   Genes: CMPK1
   MetaNetX MNXR105120

56. MAR07864, EC 2.7.4.14
   CDP + UDP <=> CTP + UMP  (nucleus)
   Genes: CMPK1
   MetaNetX MNXR105119

57. MAR07885, EC 2.7.4.6
   ADP + CTP => ATP + CDP  (nucleus)
   Genes: NME1-NME2 or NME1 or NME2
   Rhea 25240, 25237; KEGG R00570; MetaNetX MNXR101936 Closed in the default model.

58. MAR08449, EC 2.7.4.14
   CDP + dGDP <=> CMP + dGTP  (nucleus)
   Genes: CMPK1
   MetaNetX MNXR97049

59. MAR07874, EC 2.7.4.14
   dGDP + UDP <=> dGTP + UMP  (nucleus)
   Genes: CMPK1
   MetaNetX MNXR105124

60. MAR07888, EC 2.7.4.6
   ADP + dGTP => ATP + dGDP  (nucleus)
   Genes: NME1-NME2 or NME1 or NME2
   Rhea 27693, 27690; KEGG R01857; MetaNetX MNXR96118 Closed in the default model.

61. MAR08451, EC 2.7.4.14
   dCDP + dGDP <=> dCMP + dGTP  (nucleus)
   Genes: CMPK1
   MetaNetX MNXR97050

62. MAR08453, EC 2.7.4.14
   2 dCDP <=> dCMP + dCTP  (nucleus)
   Genes: CMPK1
   MetaNetX MNXR97051

63. MAR08455, EC 2.7.4.14
   dADP + dCDP <=> dATP + dCMP  (nucleus)
   Genes: CMPK1
   MetaNetX MNXR97052

64. MAR07870, EC 2.7.4.14
   dADP + UDP <=> dATP + UMP  (nucleus)
   Genes: CMPK1
   MetaNetX MNXR105122

65. MAR07892, EC 2.7.4.6
   ADP + dATP => ATP + dADP  (nucleus)
   Genes: NME1-NME2 or NME1 or NME2
   Rhea 27677, 27674; KEGG R01137; MetaNetX MNXR101940 Closed in the default model.

66. MAR08470, EC 2.7.4.14
   CDP + dADP <=> CMP + dATP  (nucleus)
   Genes: CMPK1
   MetaNetX MNXR97060

67. MAR07868, EC 2.7.4.14
   GDP + UDP <=> GTP + UMP  (nucleus)
   Genes: CMPK1
   MetaNetX MNXR105121

68. MAR07872, EC 2.7.4.14
   dCDP + UDP <=> dCTP + UMP  (nucleus)
   Genes: CMPK1
   MetaNetX MNXR105123

69. MAR07891, EC 2.7.4.6
   ADP + dCTP => ATP + dCDP  (nucleus)
   Genes: NME1-NME2 or NME1 or NME2
   Rhea 27681, 27678; KEGG R02326; MetaNetX MNXR101939 Closed in the default model.

70. MAR08457, EC 2.7.4.14
   dCDP + UDP <=> dCMP + UTP  (nucleus)
   Genes: CMPK1
   MetaNetX MNXR97047

71. MAR08459, EC 2.7.4.14
   ADP + dCDP <=> ATP + dCMP  (nucleus)
   Genes: CMPK1
   Rhea 25097, 25094; KEGG R01665; MetaNetX MNXR97056

72. MAR08460, EC 2.7.4.14
   CDP + dCDP <=> CTP + dCMP  (nucleus)
   Genes: CMPK1
   MetaNetX MNXR97057

73. MAR08466, EC 2.7.4.14
   2 CDP <=> CMP + CTP  (nucleus)
   Genes: CMPK1
   MetaNetX MNXR97058

74. MAR08462, EC 2.7.4.14
   dCDP + GDP <=> dCMP + GTP  (nucleus)
   Genes: CMPK1
   MetaNetX MNXR97054

75. MAR08478, EC 2.7.1.74
   ADP + dCMP + H+ <=> ATP + deoxycytidine  (nucleus)
   Genes: DCK
   KEGG R01666; MetaNetX MNXR97184

76. MAR08479, EC 2.7.1.74
   dCMP + H+ + UDP <=> deoxycytidine + UTP  (nucleus)
   Genes: DCK
   MetaNetX MNXR97185

77. MAR08480, EC 3.5.4.5
   deoxycytidine + H2O => deoxyuridine + NH3  (nucleus)
   Genes: AICDA
   KEGG R02485; MetaNetX MNXR97208 Closed in the default model.

78. MAR07884, EC 2.7.4.6
   ADP + UTP => ATP + UDP  (nucleus)
   Genes: NME1-NME2 or NME1 or NME2
   Rhea 25101, 25098; KEGG R00156; MetaNetX MNXR101935 Closed in the default model.

79. MAR08468, EC 2.7.4.14
   CDP + UDP <=> CMP + UTP  (nucleus)
   Genes: CMPK1
   MetaNetX MNXR97059

80. MAR08472, EC 2.7.4.14
   CDP + dCDP <=> CMP + dCTP  (nucleus)
   Genes: CMPK1

81. MAR07876, EC 2.7.4.14
   ADP + UDP <=> ATP + UMP  (nucleus)
   Genes: CMPK1
   Rhea 24403, 24400; KEGG R00158; MetaNetX MNXR105118

82. MAR08458, EC 2.7.4.14
   ADP + CDP <=> ATP + CMP  (nucleus)
   Genes: CMPK1
   Rhea 11603, 11600; KEGG R00512; MetaNetX MNXR97053

83. MAR08464, EC 2.7.4.14
   CDP + GDP <=> CMP + GTP  (nucleus)
   Genes: CMPK1
   MetaNetX MNXR96876

84. MAR07875, EC 2.7.4.14
   ADP + UDP => ATP + UMP  (mitochondria)
   Genes: CMPK2
   Rhea 24403, 24400; KEGG R00158; MetaNetX MNXR105118 Closed in the default model.

85. MAR07717
   H2O + UMP => Pi + uridine  (mitochondria)
   Genes: NT5C2 or NT5C1A or NT5C3A or NT5C or NT5E or NT5C3B or NT5C1B or NT5M or NT5C1B-RDH14
   Rhea 29360, 29359; KEGG R00963; MetaNetX MNXR102032 Closed in the default model.

86. MAR07878, EC 2.7.4.6
   ADP + dITP => ATP + dIDP  (cytosol)
   Genes: NME1-NME2 or NME3 or NME4 or NME5 or NME7 or NME6 or NME1 or NME2
   Rhea 30942, 30939; KEGG R03530; MetaNetX MNXR101934 Closed in the default model.

87. MAR07879, EC 3.6.1.19
   dITP + H2O => dIMP + H+ + PPi  (cytosol)
   Genes: ITPA
   Rhea 28343, 28342; MetaNetX MNXR102050

88. MAR07880, EC 3.1.3.-
   dIMP + H2O => deoxyinosine + Pi  (cytosol)
   Genes: NT5C
   MetaNetX MNXR102031

89. MAR07881, EC 2.7.4.6
   ADP + dITP => ATP + dIDP  (nucleus)
   Genes: NME1-NME2 or NME1 or NME2
   Rhea 30942, 30939; KEGG R03530; MetaNetX MNXR101934 Closed in the default model.

90. MAR07882, EC 2.7.4.6
   ADP + GTP => ATP + GDP  (nucleus)
   Genes: NME1-NME2 or NME1 or NME2
   Rhea 27689, 27686; KEGG R00330; MetaNetX MNXR96119 Closed in the default model.

91. MAR07883, EC 2.7.4.6
   ADP + UTP => ATP + UDP  (mitochondria)
   Genes: NME1-NME2 or NME3 or NME4 or NME5 or NME7 or AK9 or NME6 or NME1 or NME2
   Rhea 25101, 25098; KEGG R00156; MetaNetX MNXR101935 Closed in the default model.

92. MAR07886, EC 2.7.4.6
   ADP + dTTP <=> ATP + dTDP  (mitochondria)
   Genes: NME1-NME2 or NME3 or NME4 or NME5 or NME7 or AK9 or NME6 or NME1 or NME2
   Rhea 27685, 27682; KEGG R02093; MetaNetX MNXR101937

93. MAR07887, EC 2.7.4.6
   ADP + dTTP => ATP + dTDP  (nucleus)
   Genes: NME1-NME2 or NME1 or NME2
   Rhea 27685, 27682; KEGG R02093; MetaNetX MNXR101937 Closed in the default model.

94. MAR07889, EC 2.7.4.6
   ADP + dUTP => ATP + dUDP  (nucleus)
   Genes: NME1-NME2 or NME1 or NME2
   Rhea 28585, 28582; KEGG R02331; MetaNetX MNXR101938 Closed in the default model.

95. MAR07890, EC 2.7.4.6
   ADP + dCTP <=> ATP + dCDP  (mitochondria)
   Genes: NME1-NME2 or NME3 or NME4 or NME5 or NME7 or AK9 or NME6 or NME1 or NME2
   Rhea 27681, 27678; KEGG R02326; MetaNetX MNXR101939

96. MAR07893, EC 2.7.4.6
   ADP + ITP => ATP + IDP  (nucleus)
   Genes: NME1-NME2 or NME1 or NME2
   Rhea 30350, 30347; KEGG R00722; MetaNetX MNXR101941 Closed in the default model.

97. MAR08083, EC 3.1.4.35
   cGMP + H2O => GMP + H+  (nucleus)
   Genes: PDE4A or PDE8A or PDE6C or PDE4C or PDE10A or PDE8B or PDE4D or PDE1A or PDE1B or PDE11A or PDE6A or PDE6B or IL18BP or PDE5A or PDE6H or PDE3B or PDE1C or PDE6D or PDE9A or PDE7B or PDE3A or PDE4B or PDE6G or PDE2A or PDE7A
   KEGG R01234; MetaNetX MNXR100078 Closed in the default model.

98. MAR08085, EC 3.1.4.17
   cGMP + H2O => GMP + H+  (Golgi apparatus)
   Genes: PDE4A or PDE8A or PDE6C or PDE4C or PDE10A or PDE8B or PDE4D or PDE1A or PDE1B or PDE11A or PDE6A or PDE6B or IL18BP or PDE5A or PDE6H or PDE3B or PDE1C or PDE6D or PDE9A or PDE7B or PDE3A or PDE4B or PDE6G or PDE2A or PDE7A
   KEGG R01234; MetaNetX MNXR100078 Closed in the default model.

99. MAR08087, EC 3.1.4.17
   cAMP + H2O => AMP + H+  (Golgi apparatus)
   Genes: PDE4A or PDE8A or PDE6C or PDE4C or PDE10A or PDE8B or PDE4D or PDE1A or PDE1B or PDE11A or PDE6A or PDE6B or IL18BP or PDE5A or PDE6H or PDE3B or PDE1C or PDE6D or PDE9A or PDE7B or PDE3A or PDE4B or PDE6G or PDE2A or PDE7A
   KEGG R00191; MetaNetX MNXR95886 Closed in the default model.

100. MAR08443, EC 3.6.1.13
   ADP-glucose + H2O => AMP + glucose-1-phosphate + 2 H+  (cytosol)
   Genes: NUDT5 or ADPRM or NUDT9
   KEGG R00951; MetaNetX MNXR95478 Closed in the default model.

101. MAR08444, EC 3.6.1.13
   ADP-mannose + H2O => AMP + 2 H+ + mannose-1-phosphate  (cytosol)
   Genes: NUDT5 or ADPRM or NUDT9
   KEGG R02677; MetaNetX MNXR95479 Closed in the default model.

102. MAR08445
   ATP + cytidine => ADP + CMP + H+  (mitochondria)
   Genes: UCK1 or UCK2 or UCKL1
   Rhea 24675, 24674; KEGG R00513; MetaNetX MNXR97039

103. MAR08446, EC 3.5.4.5
   cytidine + H2O => NH3 + uridine  (nucleus)
   Genes: AICDA
   KEGG R01878; MetaNetX MNXR97043 Closed in the default model.

104. MAR08461, EC 2.7.4.3
   dCDP + GDP => dCMP + GTP  (cytosol)
   Genes: AK5
   MetaNetX MNXR97057 Closed in the default model.

105. MAR08473, EC 3.5.4.4
   deoxyadenosine + H2O => deoxyinosine + NH3  (extracellular)
   Genes: ADA
   KEGG R02556; MetaNetX MNXR97079

106. MAR08474, EC 3.6.1.5, 3.6.1.6, 3.6.1.42
   ATP + 2 H2O => AMP + 2 H+ + 2 Pi  (extracellular)
   Genes: ENTPD2 or ENTPD1 or ENTPD3 or CANT1 or ENTPD5 or ENTPD8 or ENTPD4 or ENTPD6
   Rhea 20989, 20988; KEGG R00085; MetaNetX MNXR96128 Closed in the default model.

107. MAR08477
   ADP + dCMP + H+ <=> ATP + deoxycytidine  (mitochondria)
   Genes: DCK
   KEGG R01666; MetaNetX MNXR95433

108. MAR08481
   dADP + dGDP => dATP + dGMP  (mitochondria)
   MetaNetX MNXR97324 Closed in the default model.

109. MAR08482, EC 1.8.1.9
   H+ + NADPH + oxidized thioredoxin => NADP+ + thioredoxin  (mitochondria)
   Genes: TXNRD2 or TXNRD3 or TXNRD1
   KEGG R02016; MetaNetX MNXR104766 Closed in the default model.

110. MAR08483, EC 3.6.1.23
   dUTP + H2O => dUMP + H+ + PPi  (nucleus)
   Genes: DUT
   Rhea 10249, 10248; KEGG R02100; MetaNetX MNXR97869

111. MAR08485, EC 3.6.1.6
   H2O + UDP => H+ + Pi + UMP  (Golgi apparatus)
   Genes: CANT1 or ENTPD4 or ENTPD6
   Rhea 64877, 64876; KEGG R00155; MetaNetX MNXR101931

112. MAR08486, EC 2.4.2.1
   adenosine + Pi <=> adenine + ribose-1-phosphate  (cytosol)
   Genes: PNP
   KEGG R01561; MetaNetX MNXR103343

113. MAR08487, EC 3.1.3.5
   H2O + UMP => Pi + uridine  (extracellular)
   Genes: NT5C3A or NT5E
   Rhea 29360, 29359; KEGG R00963; MetaNetX MNXR102032

114. MAR08488, EC 3.6.1.19
   H2O + XTP => H+ + PPi + xanthosine-5-phosphate  (cytosol)
   Genes: ITPA
   KEGG R02720; MetaNetX MNXR102051

115. MAR08489, EC 3.6.1.19
   H2O + ITP => H+ + IMP + PPi  (cytosol)
   Genes: ITPA
   Rhea 29400, 29399; KEGG R00720; MetaNetX MNXR102056

116. MAR04640, EC 2.7.4.4, 2.7.4.9
   ATP + dUMP => ADP + dUDP  (mitochondria)
   Genes: DTYMK
   Evidence: PMID 13363863, 13363863
   Rhea 30656, 30655; KEGG R02098; MetaNetX MNXR105160 Closed in the default model.

117. MAR06625, EC 2.7.1.21
   ATP + deoxyuridine => ADP + dUMP + H+  (mitochondria)
   Genes: TK2
   KEGG R02099; MetaNetX MNXR97817

118. MAR06626, EC 3.1.3.-
   dUMP + H2O => deoxyuridine + Pi  (mitochondria)
   Genes: NT5C or NT5M
   KEGG R02102; MetaNetX MNXR102028

Genes: DUT, ITPA, CMPK1, DTYMK, ENTPD1, ENTPD3, ENTPD8, CMPK2, TK1, ADK, DCK, ENTPD2, DNM2, DNM1L, EEF1A2, DNM1, EFL1, EEF1A1, GFM2, EEF2, GFM1, CANT1, TUFM, ENTPD5, ENTPD4, ENTPD6, DNM3, UCK1, UCK2, UCKL1, PAPSS1, PAPSS2, TK2, DCTD, DCTPP1, DGUOK, ADA, UPP2, UPP1, GART, NT5C, NT5M, POLE4, POLE3, POLD1, POLD3, POLD2, POLD4, POLA2, POLA1, POLE2, POLE, REV3L, POLQ, POLB, POLI, RFC5, TENT4A, POLK, POLM, POLN, MYBBP1A, POLG, POLL, POLH, POLG2, POLR3G, POLR3GL, PAPOLA, PAPOLG, TENT2, PAPOLB, TUT7, TUT4, TUT1, POLR2J, POLR3B, POLR2B, POLR3E, POLR1H, POLR1A, POLR2E, POLRMT, POLR2F, POLR3H, POLR2C, POLR2I, MTPAP, POLR1B, POLR3F, POLR1E, POLR2D, POLR2K, POLR3A, POLR3K, POLR2H, POLR2G, POLR3D, POLR1C, POLR2L, POLR2A, POLR3C, POLR1D, RAD1, RAD9A, ATRIP, TREX2, TREX1, NT5C2, NT5C1A, NT5C3A, NT5E, NT5C3B, NT5C1B, NT5C1B-RDH14, AK5, AK3, NME1-NME2, NME3, NME4, NME5, NME7, NME6, NME1, NME2, AK9, PDE4A, PDE8A, PDE6C, PDE4C, PDE10A, PDE8B, PDE4D, PDE1A, PDE1B, PDE11A, PDE6A, PDE6B, IL18BP, PDE5A, PDE6H, PDE3B, PDE1C, PDE6D, PDE9A, PDE7B, PDE3A, PDE4B, PDE6G, PDE2A, PDE7A, NUDT5, ADPRM, NUDT9, AICDA, TXNRD2, TXNRD3, TXNRD1, PNP